Pyruvate metabolism in Yarrowia lipolytica
Subsystem of Genome-scale model of Yarrowia lipolytica W29 (yhong075-sketch/iyali26_gem), a genome-scale metabolic model of Yarrowia lipolytica. It holds 14 reactions and 20 genes.

1. acetyl-CoA C-acetyltransferase, EC 2.3.1.9
   2 acetyl-CoA ⇌ CoA + acetoacetyl-CoA  (cytoplasm)
   Genes: YALI1_B11532g

2. acetyl-CoA C-acetyltransferase, EC 2.3.1.9
   2 acetyl-CoA ⇌ CoA + acetoacetyl-CoA  (mitochondria)
   Genes: COBRAProtein84

3. acetyl-CoA hydrolase, EC 3.1.2.1
   H2O + acetyl-CoA → CoA + acetate  (mitochondria)
   Genes: COBRAProtein87

4. hydroxyacylglutathione hydrolase, EC 3.1.2.6
   H2O + (R)-S-lactoylglutathione → (R)-lactate + glutathione  (mitochondria)
   Genes: YALI1_D08946g

5. (R)-lactate:ferricytochrome-c 2-oxidoreductase, EC 1.1.2.4
   2 ferricytochrome c + (R)-lactate → 2 ferrocytochrome c + pyruvate + 2 H+_p+1  (mitochondria)
   Genes: YALI1_E03870g and COBRAProtein2

6. malic enzyme (NADP), EC 1.1.1.42, 1.1.1.38, 1.1.1.39, 1.1.1.40
   NAD + (S)-malate → pyruvate + NADH + CO2  (mitochondria)
   Genes: COBRAProtein484

7. (S)-Lactate:ferricytochrome-c 2-oxidoreductase, EC 1.1.2.3
   2 ferricytochrome c + (S)-lactate → 2 ferrocytochrome c + pyruvate + 2 H+_p+1  (mitochondria)
   Genes: YALI1_E25400g

8. (R)-lactate:ferricytochrome-c 2-oxidoreductase, EC 1.1.2.4
   (R)-lactate [cytoplasm] + 2 ferricytochrome c [mitochondria] → 2 ferrocytochrome c [mitochondria] + pyruvate [cytoplasm] + 2 H+_p+1 [cytoplasm]
   Genes: (COBRAProtein2 and YALI1_E03870g) or YALI1_C08548g

9. L-lactaldehyde:NADP+ 1-oxidoreductase, EC 1.2.1.49, 1.1.1.21, 1.1.1.283
   H+_p+1 + NADPH + methylglyoxal → NADP(+)_C21H28N7O17P3 + (S)-lactaldehyde  (cytoplasm)
   Genes: YALI1_D09870g or YALI1_D09034g or YALI1_D15398g or YALI1_F12666g or YALI1_F32287g or YALI1_C28263g or YALI1_D11256g or YALI1_D14453g or YALI1_F12649g

10. lactaldehyde dehydrogenase, EC 1.2.1.22, 1.2.1.21, 1.2.1.3, 1.2.1.-
   H2O + NAD + (S)-lactaldehyde → (S)-lactate + NADH  (cytoplasm)

11. (S)-lactate:ferricytochrome-c 2-oxidoreductase, EC 1.1.2.3, 1.1.2.4
   2 ferricytochrome c [mitochondria] + (S)-lactate [cytoplasm] → 2 ferrocytochrome c [mitochondria] + pyruvate [cytoplasm] + 2 H+_p+1 [cytoplasm]
   Genes: YALI1_E03870g and COBRAProtein2

12. pyruvate decarboxylase, EC 4.1.1.1
   pyruvate → CO2 + acetaldehyde  (cytoplasm)
   Genes: YALI1_D12832g

13. hydroxyacylglutathione hydrolase, EC 3.1.2.6
   H2O + (R)-S-lactoylglutathione → (R)-lactate + glutathione  (cytoplasm)
   Genes: YALI1_D08946g

14. lactoylglutathione lyase, EC 4.4.1.5
   methylglyoxal + glutathione → (R)-S-lactoylglutathione  (cytoplasm)
   Genes: COBRAProtein473